KBase model GCF_000185965.1: Reactions with no subsystem (part 2 of 2)
Organism: Pseudoxanthomonas suwonensis 11-1
218 reactions and 188 genes.

107. 8-methyl-3-hydroxy-decanoyl-ACP hydro-lyase (rxn05369_c0), EC 4.2.1.0
   8-methyl-3-hydroxy-decanoyl-ACP → H2O + 8-methyl-trans-dec-2-enoyl-ACP  (cytosol)

108. 8-methyl-trans-dec-2-enoyl-ACP:NAD+ oxidoreductase (A-specific) (rxn05435_c0), EC 1.3.1.0
   NADH + H+ + 8-methyl-trans-dec-2-enoyl-ACP → NAD + 8-methyl-decanoyl-ACP  (cytosol)

109. 8-methyl-decanoyl-ACP:malonyl-[acyl-carrier-protein] C-acyltransferase (decarboxylating) (rxn05371_c0), EC 2.3.1.0
   Malonyl-acyl-carrierprotein- + 8-methyl-decanoyl-ACP → CO2 + ACP + 10-methyl-3-oxo-dodecanoyl-ACP  (cytosol)
   Genes: PSESU_RS10025 and PSESU_RS10045

110. 10-methyl-3-oxo-dodecanoyl-ACP:NADP+ oxidoreductase (rxn05372_c0), EC 1.1.1.0
   NADPH + H+ + 10-methyl-3-oxo-dodecanoyl-ACP ⇌ NADP + 10-methyl-3-hydroxy-dodecanoyl-ACP  (cytosol)
   Genes: PSESU_RS04810 and PSESU_RS07940 and PSESU_RS10035

111. 10-methyl-3-hydroxy-dodecanoyl-ACP hydro-lyase (rxn05373_c0), EC 4.2.1.0
   10-methyl-3-hydroxy-dodecanoyl-ACP → H2O + 10-methyl-trans-dodec-2-enoyl-ACP  (cytosol)

112. 10-methyl-trans-dodec-2-enoyl-ACP:NAD+ oxidoreductase (A-specific) (rxn05436_c0), EC 1.3.1.0
   NADH + H+ + 10-methyl-trans-dodec-2-enoyl-ACP → NAD + 10-methyl-dodecanoyl-ACP  (cytosol)

113. 10-methyl-dodecanoyl-ACP:malonyl-[acyl-carrier-protein] C-acyltransferase (decarboxylating) (rxn05375_c0), EC 2.3.1.0
   Malonyl-acyl-carrierprotein- + 10-methyl-dodecanoyl-ACP → CO2 + ACP + 12-methyl-3-oxo-tetra-decanoyl-ACP  (cytosol)
   Genes: PSESU_RS10025 and PSESU_RS10045

114. 12-methyl-3-oxo-tetra-decanoyl-ACP:NADP+ oxidoreductase (rxn05376_c0), EC 1.1.1.0
   NADPH + H+ + 12-methyl-3-oxo-tetra-decanoyl-ACP ⇌ NADP + 12-methyl-3-hydroxy-tetra-decanoyl-ACP  (cytosol)
   Genes: PSESU_RS04810 and PSESU_RS07940 and PSESU_RS10035

115. 12-methyl-3-hydroxy-tetra-decanoyl-ACP hydro-lyase (rxn05377_c0), EC 4.2.1.0
   12-methyl-3-hydroxy-tetra-decanoyl-ACP → H2O + 12-methyl-trans-tetra-dec-2-enoyl-ACP  (cytosol)

116. 12-methyl-trans-tetra-dec-2-enoyl-ACP:NAD+ oxidoreductase (A-specific) (rxn05437_c0), EC 1.3.1.0
   NADH + H+ + 12-methyl-trans-tetra-dec-2-enoyl-ACP → NAD + 12-methyl-tetra-decanoyl-ACP  (cytosol)

117. 12-methyl-tetra-decanoyl-ACP:malonyl-[acyl-carrier-protein] C-acyltransferase (decarboxylating) (rxn05379_c0), EC 2.3.1.0
   Malonyl-acyl-carrierprotein- + 12-methyl-tetra-decanoyl-ACP → CO2 + ACP + 14-methyl-3-oxo-hexa-decanoyl-ACP  (cytosol)
   Genes: PSESU_RS10025 and PSESU_RS10045

118. 14-methyl-3-oxo-hexa-decanoyl-ACP:NADP+ oxidoreductase (rxn05380_c0), EC 1.1.1.0
   NADPH + H+ + 14-methyl-3-oxo-hexa-decanoyl-ACP ⇌ NADP + 14-methyl-3-hydroxy-hexa-decanoyl-ACP  (cytosol)
   Genes: PSESU_RS04810 and PSESU_RS07940 and PSESU_RS10035

119. 14-methyl-3-hydroxy-hexa-decanoyl-ACP hydro-lyase (rxn05381_c0), EC 4.2.1.0
   14-methyl-3-hydroxy-hexa-decanoyl-ACP → H2O + 14-methyl-trans-hexa-dec-2-enoyl-ACP  (cytosol)

120. 14-methyl-trans-hexa-dec-2-enoyl-ACP:NADP+ oxidoreductase (A-specific) (rxn05382_c0), EC 1.3.1.0
   NADPH + H+ + 14-methyl-trans-hexa-dec-2-enoyl-ACP → NADP + 14-methyl-hexa-decanoyl-ACP  (cytosol)

121. isohexadecanoyl-lipoteichoic acid synthesis (n=24), linked, unsubstituted (rxn10297_c0), EC 2.7.8.12
   24 CDPglycerol + Diglucosyl-1,2 diisohexadecanoylglycerol ⇌ 24 CMP + 24 H+ + Isohexadecanoyllipoteichoic acid (n=24), linked, unsubstituted  (cytosol)
   Genes: PSESU_RS03285

122. isohexadecanoyl-lipoteichoic acid synthesis (n=24), linked, N-acetylglucosamine substituted (rxn10315_c0), EC 2.7.8.-
   24 UDP-N-acetylglucosamine + Isohexadecanoyllipoteichoic acid (n=24), linked, unsubstituted ⇌ 24 UDP + Isohexadecanoyllipoteichoic acid (n=24), linked, N-acetyl-D-glucosamine  (cytosol)
   Genes: PSESU_RS07015

123. citrate hydroxymutase (rxn00973_c0), EC 4.2.1.3
   Citrate ⇌ Isocitrate  (cytosol)
   Genes: PSESU_RS08520 and PSESU_RS08505

124. DNA replication (rxn13783_c0)
   → DNA replication  (cytosol)
   Genes: PSESU_RS11215 and PSESU_RS11110 and PSESU_RS10005 and PSESU_RS00930 and PSESU_RS04040 and PSESU_RS07160 and PSESU_RS05415 and PSESU_RS06415 and PSESU_RS10910 and PSESU_RS01120 and PSESU_RS14080 and PSESU_RS08675 and PSESU_RS00010 and PSESU_RS04590 and PSESU_RS05295 and PSESU_RS00020 and PSESU_RS04435 and PSESU_RS13820 and PSESU_RS08730 and PSESU_RS06410 and PSESU_RS00005 and PSESU_RS08710 and PSESU_RS10105

125. rxn12008 (rxn12008_c0), EC 2.5.1.-
   Isopentenyldiphosphate + all-trans-Heptaprenyl diphosphate → PPi + H+ + Farnesylfarnesylgeraniol  (cytosol)
   Genes: PSESU_RS04035

126. aminopeptidase (rxn12637_c0), EC 3.4.13.18
   H2O + gly-asp-L ⇌ Glycine + L-Aspartate  (cytosol)
   Genes: PSESU_RS04530 or PSESU_RS12180 or PSESU_RS00825 or PSESU_RS13155 or PSESU_RS00825

127. Gly-Phe aminopeptidase (rxn12846_c0), EC 3.4.11.2
   H2O + Gly-Phe ⇌ Glycine + L-Phenylalanine  (cytosol)
   Genes: PSESU_RS04530 or PSESU_RS12180 or PSESU_RS00825 or PSESU_RS13155 or PSESU_RS00825

128. aminopeptidase (rxn12641_c0), EC 3.4.13.18
   H2O + L-alanylglycine ⇌ Glycine + L-Alanine  (cytosol)
   Genes: PSESU_RS04530 or PSESU_RS12180 or PSESU_RS00825 or PSESU_RS13155 or PSESU_RS00825

129. Gly-Try aminopeptidase (rxn12847_c0), EC 3.4.11.2
   H2O + Gly-Tyr ⇌ Glycine + L-Tyrosine  (cytosol)
   Genes: PSESU_RS04530 or PSESU_RS12180 or PSESU_RS00825 or PSESU_RS13155 or PSESU_RS00825

130. aminopeptidase (rxn12646_c0), EC 3.4.13.18
   H2O + Gly-Gln ⇌ Glycine + L-Glutamine  (cytosol)
   Genes: PSESU_RS04530 or PSESU_RS12180 or PSESU_RS00825 or PSESU_RS13155 or PSESU_RS00825

131. Gly-Cys aminopeptidase (rxn12844_c0), EC 3.4.11.2
   H2O + Gly-Cys ⇌ Glycine + L-Cysteine  (cytosol)
   Genes: PSESU_RS04530 or PSESU_RS12180 or PSESU_RS00825 or PSESU_RS13155 or PSESU_RS00825

132. methionyl aminopeptidase (rxn12634_c0)
   H2O + gly-glu-L ⇌ L-Glutamate + Glycine  (cytosol)
   Genes: PSESU_RS04530 or PSESU_RS12180 or PSESU_RS00825 or PSESU_RS13155 or PSESU_RS00825

133. 10-Formyltetrahydrofolate:L-glutamate ligase (ADP-forming) (rxn01210_c0), EC 6.3.2.12, 6.3.2.17
   ATP + L-Glutamate + 10-Formyltetrahydrofolate → ADP + Phosphate + H+ + 10-Formyl-THF-L-glutamate  (cytosol)
   Genes: PSESU_RS11340

134. methionyl aminopeptidase (rxn12640_c0)
   H2O + ala-L-glu-L ⇌ L-Glutamate + L-Alanine  (cytosol)
   Genes: PSESU_RS04530 or PSESU_RS12180 or PSESU_RS00825 or PSESU_RS13155 or PSESU_RS00825

135. 4-Hydroxy-L-glutamate:2-oxoglutarate aminotransferase (rxn02339_c0), EC 2.6.1.23
   2-Oxoglutarate + 4-Hydroxy-L-glutamate ⇌ L-Glutamate + 4-Hydroxy-2-oxoglutarate  (cytosol)
   Genes: PSESU_RS13670

136. gamma-glutamyltranspeptidase family protein (rxn02792_c0), EC 2.3.2.2
   L-Glutamate + H+ + L-3-Cyanoalanine → H2O + CO2 + gamma-Glutamyl-3-aminopropiononitrile  (cytosol)
   Genes: PSESU_RS05985 and PSESU_RS02220

137. methionyl aminopeptidase (rxn12644_c0)
   H2O + ala-L-Thr-L ⇌ L-Alanine + L-Threonine  (cytosol)
   Genes: PSESU_RS04530 or PSESU_RS12180 or PSESU_RS00825 or PSESU_RS13155 or PSESU_RS00825

138. aminopeptidase (rxn12639_c0), EC 3.4.13.18
   H2O + Ala-Gln ⇌ L-Alanine + L-Glutamine  (cytosol)
   Genes: PSESU_RS04530 or PSESU_RS12180 or PSESU_RS00825 or PSESU_RS13155 or PSESU_RS00825

139. aminopeptidase (rxn12633_c0), EC 3.4.13.18
   H2O + ala-L-asp-L ⇌ L-Alanine + L-Aspartate  (cytosol)
   Genes: PSESU_RS04530 or PSESU_RS12180 or PSESU_RS00825 or PSESU_RS13155 or PSESU_RS00825

140. aminopeptidase (rxn12642_c0), EC 3.4.13.18
   H2O + Ala-His ⇌ L-Alanine + L-Histidine  (cytosol)
   Genes: PSESU_RS04530 or PSESU_RS12180 or PSESU_RS00825 or PSESU_RS13155 or PSESU_RS00825

141. methionyl aminopeptidase (rxn12636_c0)
   H2O + H+ + met-L-ala-L ⇌ L-Alanine + L-Methionine  (cytosol)
   Genes: PSESU_RS04530 or PSESU_RS12180 or PSESU_RS00825 or PSESU_RS13155 or PSESU_RS00825

142. aminopeptidase (rxn12635_c0), EC 3.4.13.18
   H2O + Gly-Met ⇌ Glycine + L-Methionine  (cytosol)
   Genes: PSESU_RS04530 or PSESU_RS12180 or PSESU_RS00825 or PSESU_RS13155 or PSESU_RS00825

143. Gly-Leu aminopeptidase (rxn12845_c0), EC 3.4.11.2
   H2O + Gly-Leu ⇌ Glycine + L-Leucine  (cytosol)
   Genes: PSESU_RS04530 or PSESU_RS12180 or PSESU_RS00825 or PSESU_RS13155 or PSESU_RS00825

144. methionyl aminopeptidase (rxn12645_c0)
   H2O + gly-asn-L ⇌ Glycine + L-Asparagine  (cytosol)
   Genes: PSESU_RS04530 or PSESU_RS12180 or PSESU_RS00825 or PSESU_RS13155 or PSESU_RS00825

145. L-phenylalanine,tetrahydrobiopterin:oxygen oxidoreductase(4-hydroxylating) (rxn04989_c0), EC 1.14.16.1
   O2 + L-Phenylalanine + Tetrahydrobiopterin → L-Tyrosine + 4a-Hydroxytetrahydrobiopterin  (cytosol)
   Genes: PSESU_RS00210

146. 4a-hydroxytetrahydrobiopterin hydro-lyase (rxn03236_c0), EC 4.2.1.96
   4a-Hydroxytetrahydrobiopterin ⇌ H2O + Dihydrobiopterin  (cytosol)
   Genes: PSESU_RS08570

147. Methyltransferase (rxn11944_c0), EC 2.1.1.-
   S-Adenosyl-L-methionine + Tetrahydropteroyltri-L-glutamate → S-Adenosyl-homocysteine + H+ + 5-Methyltetrahydropteroyltri-L-glutamate  (cytosol)
   Genes: PSESU_RS12480

148. 4-methyl-pentanoyl-ACP:malonyl-[acyl-carrier-protein] C-acyltransferase (decarboxylating) (rxn05413_c0), EC 2.3.1.0
   Malonyl-acyl-carrierprotein- + 4-methyl-pentanoyl-ACP → CO2 + ACP + 6-methyl-3-oxo-heptanoyl-ACP  (cytosol)
   Genes: PSESU_RS10025 and PSESU_RS10045

149. 6-methyl-3-oxo-heptanoyl-ACP:NADP+ oxidoreductase (rxn05414_c0), EC 1.1.1.0
   NADPH + H+ + 6-methyl-3-oxo-heptanoyl-ACP ⇌ NADP + 6-methyl-3-hydroxy-heptanoyl-ACP  (cytosol)
   Genes: PSESU_RS04810 and PSESU_RS07940 and PSESU_RS10035

150. NAD kinase (dTTP) (rxn10060_c0), EC 2.7.1.23
   NAD + TTP ⇌ NADP + H+ + dTDP  (cytosol)
   Genes: PSESU_RS07355

151. methionyl aminopeptidase (rxn12638_c0)
   H2O + gly-pro-L → Glycine + L-Proline  (cytosol)
   Genes: PSESU_RS04530 or PSESU_RS12180 or PSESU_RS00825 or PSESU_RS13155 or PSESU_RS00825

152. (S)-2-methylbutanoyl-CoA:oxygen 2,3-oxidoreductase (rxn02268_c0), EC 1.3.99.2
   O2 + 2 2-Methylbutyryl-CoA → 2 H2O + 2 Tiglyl-CoA  (cytosol)
   Genes: PSESU_RS02620 or PSESU_RS09020

153. FACOAL150(anteiso) (rxn05248_c0), EC 6.2.1.3
   ATP + CoA + fa4 → PPi + AMP + fa4coa  (cytosol)
   Genes: PSESU_RS08530

154. 6-methyl-heptanoyl-ACP:malonyl-[acyl-carrier-protein] C-acyltransferase (decarboxylating) (rxn05417_c0), EC 2.3.1.0
   Malonyl-acyl-carrierprotein- + 6-methyl-heptanoyl-ACP → CO2 + ACP + 8-methyl-3-oxo-nonanoyl-ACP  (cytosol)
   Genes: PSESU_RS10025 and PSESU_RS10045

155. 8-methyl-3-oxo-nonanoyl-ACP:NADP+ oxidoreductase (rxn05418_c0), EC 1.1.1.0
   NADPH + H+ + 8-methyl-3-oxo-nonanoyl-ACP ⇌ NADP + 8-methyl-3-hydroxy-nonanoyl-ACP  (cytosol)
   Genes: PSESU_RS10035 and PSESU_RS07940 and PSESU_RS04810

156. NCAIR synthetase and NCAIR mutase (rxn05229_c0)
   ATP + H2CO3 + AIR → ADP + Phosphate + H+ + 5'-Phosphoribosyl-4-carboxy-5-aminoimidazole  (cytosol)
   Genes: PSESU_RS04170 and PSESU_RS04165

157. 4-amino-5-hydroxymethyl-2-methylpyrimidine synthetase (rxn09997_c0)
   H2O + AIR ⇌ 0.5 O2 + Phosphate + H+ + Glycolaldehyde + Toxopyrimidine  (cytosol)
   Genes: PSESU_RS02240

158. isoheptadecanoyl-lipoteichoic acid synthesis (n=24), linked, unsubstituted (rxn10292_c0), EC 2.7.8.12
   24 CDPglycerol + Diglucosyl-1,2 diisoheptadecanoylglycerol ⇌ 24 CMP + 24 H+ + Isoheptadecanoyllipoteichoic acid (n=24), linked, unsubstituted  (cytosol)
   Genes: PSESU_RS03285

159. isoheptadecanoyl-lipoteichoic acid synthesis (n=24), linked, N-acetylglucosamine substituted (rxn10310_c0), EC 2.7.8.-
   24 UDP-N-acetylglucosamine + Isoheptadecanoyllipoteichoic acid (n=24), linked, unsubstituted ⇌ 24 UDP + Isoheptadecanoyllipoteichoic acid (n=24), linked, N-acetyl-D-glucosamine  (cytosol)
   Genes: PSESU_RS07015

160. Acetyl-CoA:carbon-dioxide ligase (ADP-forming) (rxn06673_c0), EC 6.4.1.2
   Acetyl-CoA + Carboxybiotin-carboxyl-carrier protein → Malonyl-CoA + Holo-[carboxylase]  (cytosol)
   Genes: PSESU_RS11125 and PSESU_RS09300

161. stearoyl-lipoteichoic acid synthesis (n=24), linked, unsubstituted (rxn10291_c0), EC 2.7.8.12
   24 CDPglycerol + Diglucosyl-1,2 distearoylglycerol ⇌ 24 CMP + 24 H+ + Stearoyllipoteichoic acid (n=24), linked, unsubstituted  (cytosol)
   Genes: PSESU_RS03285

162. stearoyl-lipoteichoic acid synthesis (n=24), linked, N-acetylglucosamine substituted (rxn10309_c0), EC 2.7.8.-
   24 UDP-N-acetylglucosamine + Stearoyllipoteichoic acid (n=24), linked, unsubstituted ⇌ 24 UDP + Stearoyllipoteichoic acid (n=24), linked, N-acetyl-D-glucosamine  (cytosol)
   Genes: PSESU_RS07015

163. guanylate kinase (GMP:dATP) (rxn09562_c0)
   H+ + dATP + GMP ⇌ GDP + dADP  (cytosol)
   Genes: PSESU_RS02670

164. RNA transcription (rxn13784_c0)
   → RNA transcription  (cytosol)
   Genes: PSESU_RS11735 and PSESU_RS00580 and PSESU_RS11580 and PSESU_RS09190 and PSESU_RS09955 and PSESU_RS04990 and PSESU_RS14405 and PSESU_RS15565 and PSESU_RS07735 and PSESU_RS11730 and PSESU_RS01090

165. alpha-N-arabinofuranosidase (rxn09988_c0), EC 3.2.1.55
   2 H2O + Arabinan → 3 L-Arabinose  (cytosol)
   Genes: PSESU_RS08155 or PSESU_RS04370

166. Ferrocytochrome-c:oxygen oxidoreductase (rxn00058_c0), EC 1.7.2.1, 1.9.3.1
   O2 + 4 H+ + 4 Cytochrome c2+ ⇌ 2 H2O + 4 Cytochrome c3+  (cytosol)
   Genes: (PSESU_RS00870 and PSESU_RS07110) or PSESU_RS01685 or (PSESU_RS00875 and PSESU_RS07115) or PSESU_RS01690 or PSESU_RS01695 or (PSESU_RS00885 and PSESU_RS07115)

167. aldehyde dehydrogenase (aminoacetaldehyde, NAD) (rxn05735_c0)
   H2O + NAD + Aminoacetaldehyde → NADH + Glycine + 2 H+  (cytosol)
   Genes: PSESU_RS14200 and PSESU_RS10615 and PSESU_RS12475

168. aminopeptidase (rxn12643_c0), EC 3.4.13.18
   H2O + Ala-Leu → L-Alanine + L-Leucine  (cytosol)
   Genes: PSESU_RS04530 or PSESU_RS12180 or PSESU_RS00825 or PSESU_RS13155 or PSESU_RS00825

169. isotetradecanoyl-lipoteichoic acid synthesis (n=24), linked, unsubstituted (rxn10294_c0), EC 2.7.8.12
   24 CDPglycerol + Diglucosyl-1,2 diisotetradecanoylglycerol ⇌ 24 CMP + 24 H+ + Isotetradecanoyllipoteichoic acid (n=24), linked, unsubstituted  (cytosol)
   Genes: PSESU_RS03285

170. isotetradecanoyl-lipoteichoic acid synthesis (n=24), linked, N-acetylglucosamine substituted (rxn10312_c0), EC 2.7.8.-
   24 UDP-N-acetylglucosamine + Isotetradecanoyllipoteichoic acid (n=24), linked, unsubstituted ⇌ 24 UDP + Isotetradecanoyllipoteichoic acid (n=24), linked, N-acetyl-D-glucosamine  (cytosol)
   Genes: PSESU_RS07015

171. FACOAL170(anteiso) (rxn05251_c0), EC 6.2.1.3
   ATP + CoA + fa12 → PPi + AMP + fa12coa  (cytosol)
   Genes: PSESU_RS08530

172. 2-octaprenyl-6-methoxyphenol hydroxylase (rxn12224_c0)
   O2 + 2-Octaprenyl-6-methoxyphenol → H2O + 2-Octaprenyl-6-methoxy-1,4-benzoquinone  (cytosol)
   Genes: PSESU_RS02990

173. Protein biosynthesis (rxn13782_c0)
   → Protein biosynthesis  (cytosol)
   Genes: PSESU_RS11675 and PSESU_RS11645 and PSESU_RS14260 and PSESU_RS08420 and PSESU_RS11630 and PSESU_RS11695 and PSESU_RS08415 and PSESU_RS05595 and PSESU_RS05110 and PSESU_RS14825 and PSESU_RS11635 and PSESU_RS10050 and PSESU_RS08615 and PSESU_RS11615 and PSESU_RS11660 and PSESU_RS05610 and PSESU_RS08550 and PSESU_RS12190 and PSESU_RS01635 and PSESU_RS11655 and PSESU_RS04995 and PSESU_RS06120 and PSESU_RS11620 and PSESU_RS00760 and PSESU_RS09170 and PSESU_RS11745 and PSESU_RS11690 and PSESU_RS11740 and PSESU_RS01640 and PSESU_RS12680 and PSESU_RS11610 and PSESU_RS11130 and PSESU_RS04850 and PSESU_RS14265 and PSESU_RS11720 and PSESU_RS05605 and PSESU_RS11725 and PSESU_RS04860 and PSESU_RS09155 and PSESU_RS00840 and PSESU_RS02910 and PSESU_RS08430 and PSESU_RS09865 and PSESU_RS05600 and PSESU_RS04525 and PSESU_RS05585 and PSESU_RS11605 and PSESU_RS00965 and PSESU_RS11650 and PSESU_RS11665 and PSESU_RS04875 and PSESU_RS11700 and PSESU_RS11575 and PSESU_RS08410 and PSESU_RS11705 and PSESU_RS11225 and PSESU_RS11750 and PSESU_RS11640 and PSESU_RS11625 and PSESU_RS11595 and PSESU_RS04980 and PSESU_RS15570 and PSESU_RS01160 and PSESU_RS11590 and PSESU_RS11685 and PSESU_RS11585 and PSESU_RS11680 and PSESU_RS11305 and PSESU_RS03445 and PSESU_RS04845 and PSESU_RS11670 and PSESU_RS06985 and PSESU_RS14830

174. 12-methyl-tridecanoyl-ACP:malonyl-[acyl-carrier-protein] C-acyltransferase (decarboxylating) (rxn05429_c0), EC 2.3.1.0
   Malonyl-acyl-carrierprotein- + 12-methyl-tridecanoyl-ACP → CO2 + ACP + 14-methyl-3-oxo-pentadecanoyl-ACP  (cytosol)
   Genes: PSESU_RS10025 and PSESU_RS10045

175. 14-methyl-3-oxo-pentadecanoyl-ACP:NADP+ oxidoreductase (rxn05430_c0), EC 1.1.1.0
   NADPH + H+ + 14-methyl-3-oxo-pentadecanoyl-ACP ⇌ NADP + 14-methyl-3-hydroxy-pentadecanoyl-ACP  (cytosol)
   Genes: PSESU_RS04810 and PSESU_RS07940 and PSESU_RS10035

176. Adenosine 3',5'-bisphosphate 3'-phosphohydrolase (rxn00137_c0), EC 3.1.3.7
   H2O + Adenosine 3-5-bisphosphate → Phosphate + AMP  (cytosol)
   Genes: PSESU_RS11995

177. acyl-CoA dehydrogenase (decanoyl-CoA) (rxn10012_c0)
   NADH + H+ + (2E)-Decenoyl-CoA → NAD + Decanoyl-CoA  (cytosol)
   Genes: PSESU_RS02620

178. 2-Acetolactate methylmutase (rxn02187_c0), EC 5.4.99.3
   ALCTT ⇌ 2-Oxo-3-hydroxyisovalerate  (cytosol)
   Genes: PSESU_RS02210

179. 3-Oxooctodecanoyl-ACP:malonyl-[acyl-carrier-protein] C-acyltransferase (decarboxylating) (rxn05460_c0), EC 2.3.1.0
   hexadecanoyl-acp + Malonyl-acyl-carrierprotein- → CO2 + ACP + 3-Oxooctodecanoyl-ACP  (cytosol)
   Genes: PSESU_RS10025 and PSESU_RS10045

180. 3-Hydroxyoctodecanoyl-ACP:NADP+ oxidoreductase (rxn05461_c0), EC 1.1.1.0
   NADPH + H+ + 3-Oxooctodecanoyl-ACP ⇌ NADP + 3-Hydroxyoctodecanoyl-ACP  (cytosol)
   Genes: PSESU_RS10035 and PSESU_RS07940 and PSESU_RS04810

181. rxn04132 (rxn04132_c0)
   H2O + 5-Hydroxyisourate → CO2 + H+ + (R)-Allantoin  (cytosol)

182. anteisopentadecanoyl-lipoteichoic acid synthesis (n=24), linked, unsubstituted (rxn10296_c0), EC 2.7.8.12
   24 CDPglycerol + Diglucosyl-1,2 dianteisopentadecanoylglycerol ⇌ 24 CMP + 24 H+ + Anteisopentadecanoyllipoteichoic acid (n=24), linked, unsubstituted  (cytosol)
   Genes: PSESU_RS03285

183. anteisopentadecanoyl-lipoteichoic acid synthesis (n=24), linked, N-acetylglucosamine substituted (rxn10314_c0), EC 2.7.8.-
   24 UDP-N-acetylglucosamine + Anteisopentadecanoyllipoteichoic acid (n=24), linked, unsubstituted ⇌ 24 UDP + Anteisopentadecanoyllipoteichoic acid (n=24), linked, N-acetyl-D-glucosamine  (cytosol)
   Genes: PSESU_RS07015

184. anteisoheptadecanoyl-lipoteichoic acid synthesis (n=24), linked, unsubstituted (rxn10293_c0), EC 2.7.8.12
   24 CDPglycerol + Diglucosyl-1,2 dianteisoheptadecanoylglycerol ⇌ 24 CMP + 24 H+ + Anteisoheptadecanoyllipoteichoic acid (n=24), linked, unsubstituted  (cytosol)
   Genes: PSESU_RS03285

185. anteisoheptadecanoyl-lipoteichoic acid synthesis (n=24), linked, N-acetylglucosamine substituted (rxn10311_c0), EC 2.7.8.-
   24 UDP-N-acetylglucosamine + Anteisoheptadecanoyllipoteichoic acid (n=24), linked, unsubstituted ⇌ 24 UDP + Anteisoheptadecanoyllipoteichoic acid (n=24), linked, N-acetyl-D-glucosamine  (cytosol)
   Genes: PSESU_RS07015

186. FACOAL140(ISO) (rxn05247_c0), EC 6.2.1.3
   ATP + CoA + fa1 → PPi + AMP + fa1coa  (cytosol)
   Genes: PSESU_RS08530

187. beta-glucosidase (methyl-alpha-D-glucoside) (rxn09978_c0), EC 3.2.1.21
   H2O + alpha-Methyl-D-glucoside ⇌ D-Glucose + Methanol  (cytosol)
   Genes: PSESU_RS12855

188. D-glucose aldose-ketose-isomerase (rxn00223_c0), EC 5.3.1.5
   D-Glucose ⇌ D-Fructose  (cytosol)
   Genes: PSESU_RS14635

189. ATP:D-fructose 6-phosphotransferase (rxn00547_c0), EC 2.7.1.1, 2.7.1.4
   ATP + D-Fructose ⇌ ADP + H+ + D-fructose-6-phosphate  (cytosol)
   Genes: PSESU_RS14950

190. D-glucose-6-phosphate aldose-ketose-isomerase (rxn00558_c0), EC 5.3.1.9
   D-glucose-6-phosphate ⇌ D-fructose-6-phosphate  (cytosol)
   Genes: PSESU_RS05280

191. beta-glucosidase (rxn09979_c0), EC 3.2.1.21
   H2O + beta-Methylglucoside ⇌ D-Glucose + Methanol  (cytosol)
   Genes: PSESU_RS12855

192. Nitrous-oxide:(acceptor) oxidoreductase (NO-forming) (rxn11932_c0), EC 1.7.99.7
   Quinol + 2 NO ⇌ H2O + Chinone + Nitrous oxide  (cytosol)
   Genes: PSESU_RS01790

193. Glycerone phosphate phosphohydrolase (alkaline optimum) (rxn00743_c0), EC 3.1.3.1, 3.1.3.2
   H2O + Glycerone-phosphate → Phosphate + Glycerone  (cytosol)
   Genes: PSESU_RS08070 and PSESU_RS03875

194. glycerol-3-phosphate: acyl-coa acyltransferase (16:0) (rxn10202_c0), EC 2.3.1.15
   H+ + Glycerol-3-phosphate + Palmitoyl-CoA → CoA + 1-hexadecanoyl-sn-glycerol 3-phosphate  (cytosol)
   Genes: PSESU_RS14665

195. palmitoyl-1-acylglycerol-3-phosphate O-acyltransferase (rxn10211_c0), EC 2.3.1.51
   Palmitoyl-CoA + 1-hexadecanoyl-sn-glycerol 3-phosphate → CoA + 1,2-dihexadecanoyl-sn-glycerol 3-phosphate  (cytosol)
   Genes: PSESU_RS00415 and PSESU_RS01965 and PSESU_RS02490

196. FACOAL170(ISO) (rxn05252_c0), EC 6.2.1.3
   ATP + CoA + fa11 → PPi + AMP + fa11coa  (cytosol)
   Genes: PSESU_RS08530

197. isopentadecanoyl-lipoteichoic acid synthesis (n=24), linked, unsubstituted (rxn10295_c0), EC 2.7.8.12
   24 CDPglycerol + Diglucosyl-1,2 diisopentadecanoylglycerol ⇌ 24 CMP + 24 H+ + Isopentadecanoyllipoteichoic acid (n=24), linked, unsubstituted  (cytosol)
   Genes: PSESU_RS03285

198. isopentadecanoyl-lipoteichoic acid synthesis (n=24), linked, N-acetylglucosamine substituted (rxn10313_c0), EC 2.7.8.-
   24 UDP-N-acetylglucosamine + Isopentadecanoyllipoteichoic acid (n=24), linked, unsubstituted ⇌ 24 UDP + Isopentadecanoyllipoteichoic acid (n=24), linked, N-acetyl-D-glucosamine  (cytosol)
   Genes: PSESU_RS07015

199. FACOAL150(ISO) (rxn05249_c0), EC 6.2.1.3
   ATP + CoA + fa3 → PPi + AMP + fa3coa  (cytosol)
   Genes: PSESU_RS08530

200. Dihydrolipoamide:NAD+ oxidoreductase (rxn01241_c0), EC 1.8.1.4
   NAD + Dihydrolipoamide ⇌ NADH + H+ + Lipoamide  (cytosol)
   Genes: PSESU_RS08970 or PSESU_RS01545

201. myristoyl-lipoteichoic acid synthesis (n=24), linked, unsubstituted (rxn10290_c0), EC 2.7.8.12
   24 CDPglycerol + Diglucosyl-1,2 dimyristoylglycerol ⇌ 24 CMP + 24 H+ + Myristoyllipoteichoic acid (n=24), linked, unsubstituted  (cytosol)
   Genes: PSESU_RS03285

202. myristoyl-lipoteichoic acid synthesis (n=24), linked, N-acetylglucosamine substituted (rxn10308_c0), EC 2.7.8.-
   24 UDP-N-acetylglucosamine + Myristoyllipoteichoic acid (n=24), linked, unsubstituted ⇌ 24 UDP + Myristoyllipoteichoic acid (n=24), linked, N-acetyl-D-glucosamine  (cytosol)
   Genes: PSESU_RS07015

203. CDP-glycerol:poly(glycerophosphate) glycerophosphotransferase (rxn10192_c0), EC 2.7.8.12
   45 CDPglycerol + N-Acetyl-beta-D-mannosaminyl-1,4-N-acetyl-D- glucosaminyldiphosphoundecaprenol ⇌ 45 CMP + 45 H+ + Prenol-45n teichoic acid  (cytosol)
   Genes: PSESU_RS03285

204. acyl-CoA dehydrogenase (dodecanoyl-CoA) (rxn10013_c0)
   NADH + H+ + (2E)-Dodecenoyl-CoA → NAD + Lauroyl-CoA  (cytosol)
   Genes: PSESU_RS02620

205. rxn04133 (rxn04133_c0)
   H2O + 5-Hydroxyisourate → CO2 + H+ + Allantoin  (cytosol)

206. palmitoyl-lipoteichoic acid synthesis (n=24), linked, unsubstituted (rxn10289_c0), EC 2.7.8.12
   24 CDPglycerol + Diglucosyl-1,2 dipalmitoylglycerol ⇌ 24 CMP + 24 H+ + Palmitoyllipoteichoic acid (n=24), linked, unsubstituted  (cytosol)
   Genes: PSESU_RS03285

207. palmitoyl-lipoteichoic acid synthesis (n=24), linked, N-acetylglucosamine substituted (rxn10307_c0), EC 2.7.8.-
   24 UDP-N-acetylglucosamine + Palmitoyllipoteichoic acid (n=24), linked, unsubstituted ⇌ 24 UDP + Palmitoyllipoteichoic acid (n=24), linked, N-acetyl-D-glucosamine  (cytosol)
   Genes: PSESU_RS07015

208. 8-methyl-nonanoyl-ACP:malonyl-[acyl-carrier-protein] C-acyltransferase (decarboxylating) (rxn05421_c0), EC 2.3.1.0
   Malonyl-acyl-carrierprotein- + 8-methyl-nonanoyl-ACP → CO2 + ACP + 10-methyl-3-oxo-undecanoyl-ACP  (cytosol)
   Genes: PSESU_RS10025 and PSESU_RS10045

209. 10-methyl-3-oxo-undecanoyl-ACP:NADP+ oxidoreductase (rxn05422_c0), EC 1.1.1.0
   NADPH + H+ + 10-methyl-3-oxo-undecanoyl-ACP ⇌ NADP + 10-methyl-3-hydroxy-undecanoyl-ACP  (cytosol)
   Genes: PSESU_RS10035 and PSESU_RS07940 and PSESU_RS04810

210. protein-dithiol:NADP+ oxidoreductase (rxn06526_c0), EC 1.8.1.8
   NADP + Protein dithiol ⇌ NADPH + H+ + Protein disulfide  (cytosol)
   Genes: PSESU_RS00550 and PSESU_RS02040

211. 2-Methylpropanoyl-CoA:oxygen 2,3-oxidoreductase (rxn01923_c0), EC 1.3.99.2
   O2 + 2 Isobutyryl-CoA → 2 H2O + 2 Methacrylyl-CoA  (cytosol)
   Genes: PSESU_RS09020

212. 10-methyl-undecanoyl-ACP:malonyl-[acyl-carrier-protein] C-acyltransferase (decarboxylating) (rxn05425_c0), EC 2.3.1.0
   Malonyl-acyl-carrierprotein- + 10-methyl-undecanoyl-ACP → CO2 + ACP + 12-methyl-3-oxo-tridecanoyl-ACP  (cytosol)
   Genes: PSESU_RS10025 and PSESU_RS10045

213. 12-methyl-3-oxo-tridecanoyl-ACP:NADP+ oxidoreductase (rxn05426_c0), EC 1.1.1.0
   NADPH + H+ + 12-methyl-3-oxo-tridecanoyl-ACP ⇌ NADP + 12-methyl-3-hydroxy-tridecanoyl-ACP  (cytosol)
   Genes: PSESU_RS10035 and PSESU_RS07940 and PSESU_RS04810

214. menaquinone biosynthesis protein-related (rxn04675_c0), EC 2.5.1.64, 4.1.1.71, 4.1.3.-
   2-Oxoglutarate + H+ + Isochorismate → CO2 + Pyruvate + SHCHC  (cytosol)

215. 2-Acetolactate pyruvate-lyase (carboxylating) (rxn02185_c0), EC 2.2.1.6
   TPP + ALCTT ⇌ Pyruvate + 2-Hydroxyethyl-ThPP  (cytosol)
   Genes: PSESU_RS02205 and PSESU_RS02200

216. (S)-2-Aceto-2-hydroxybutanoate pyruvate-lyase (carboxylating) (rxn03194_c0), EC 2.2.1.6
   2-Oxobutyrate + 2-Hydroxyethyl-ThPP ⇌ TPP + 2-Aceto-2-hydroxybutanoate  (cytosol)
   Genes: PSESU_RS02205 and PSESU_RS02200

217. peptide-methionine:thioredoxin-disulfide S-oxidoreductase (rxn07438_c0), EC 1.8.4.12
   H2O + trdox + Peptide-L-methionine ⇌ trdrd + Peptide-L-methionine (R)-S-oxide  (cytosol)
   Genes: PSESU_RS13375

218. hydrogen peroxide reductase (thioredoxin) (rxn09296_c0), EC 1.11.1.-
   H2O2 + trdrd → 2 H2O + trdox  (cytosol)
   Genes: PSESU_RS13890 and PSESU_RS00280 and PSESU_RS11855